A KEGG organism pathway
Organism: Sphingomonas xanthus (Prokaryotes > Bacteria > Alphaproteobacteria > Sphingomonas)
Projected from a reference pathway through KEGG orthologs, so not all of it need apply to this organism.

## Reaction sequence 1
Step 1: Oxaloacetate + Acetyl-CoA => Citrate. Citrate + CoA <=> Acetyl-CoA + H2O + Oxaloacetate (R00351, EC 2.3.3.1). Catalysed by citrate synthase: FMM02_10385.
Step 2: Citrate => Isocitrate. Citrate <=> cis-Aconitate + H2O (R01325, EC 4.2.1.3). Catalysed by aconitate hydratase A / 2-methylisocitrate dehydratase: acnA (FMM02_04915). Then: Isocitrate <=> cis-Aconitate + H2O (R01900, EC 4.2.1.3). Catalysed by aconitate hydratase A / 2-methylisocitrate dehydratase: acnA. Alternatively: Citrate <=> Isocitrate (R01324, EC 4.2.1.3). Catalysed by aconitate hydratase A / 2-methylisocitrate dehydratase: acnA.
Step 3: Isocitrate => 2-Oxoglutarate. Isocitrate + NADP+ <=> Oxalosuccinate + NADPH + H+ (R01899, EC 1.1.1.42). Catalysed by isocitrate dehydrogenase: FMM02_00825. Then: Oxalosuccinate <=> 2-Oxoglutarate + CO2 (R00268, EC 1.1.1.42). Catalysed by isocitrate dehydrogenase: FMM02_00825. Alternatively: Isocitrate + NADP+ <=> 2-Oxoglutarate + CO2 + NADPH + H+ (R00267, EC 1.1.1.42). Catalysed by isocitrate dehydrogenase: FMM02_00825.

## Reaction sequence 2
Step 1: L-Glutamate => N-Acetyl-L-glutamate. Acetyl-CoA + L-Glutamate <=> CoA + N-Acetyl-L-glutamate (R00259, EC 2.3.1.1). Catalysed by glutamate N-acetyltransferase / amino-acid N-acetyltransferase: argJ (FMM02_06720).
Step 2: N-Acetyl-L-glutamate => N-Acetyl-L-glutamate 5-phosphate. ATP + N-Acetyl-L-glutamate <=> ADP + N-Acetyl-L-glutamate 5-phosphate (R02649, EC 2.7.2.8). Catalysed by acetylglutamate kinase: argB (FMM02_06715).
Step 3: N-Acetyl-L-glutamate 5-phosphate => N-Acetyl-L-glutamate 5-semialdehyde. N-Acetyl-L-glutamate 5-semialdehyde + Orthophosphate + NADP+ <=> N-Acetyl-L-glutamate 5-phosphate + NADPH + H+ (R03443, EC 1.2.1.38). Catalysed by N-acetyl-gamma-glutamyl-phosphate reductase: argC (FMM02_06725).
Step 4: N-Acetyl-L-glutamate 5-semialdehyde => N-Acetylornithine. N-Acetylornithine + 2-Oxoglutarate <=> N-Acetyl-L-glutamate 5-semialdehyde + L-Glutamate (R02283, EC 2.6.1.11). Catalysed by acetylornithine/N-succinyldiaminopimelate aminotransferase: FMM02_09340.
Step 5: N-Acetylornithine => L-Ornithine. N-Acetylornithine + L-Glutamate <=> L-Ornithine + N-Acetyl-L-glutamate (R02282, EC 2.3.1.35). Catalysed by glutamate N-acetyltransferase / amino-acid N-acetyltransferase: argJ.

## Reaction sequence 3 (genes listed for only part of it)
Step 1: Pyruvate => (S)-2-Acetolactate. (S)-2-Acetolactate + CO2 <=> 2 Pyruvate (R00226, EC 2.2.1.6). Catalysed by acetolactate synthase I/II/III large subunit: FMM02_02710.
Step 2: (S)-2-Acetolactate <=> 3-Hydroxy-3-methyl-2-oxobutanoic acid (R05071, EC 1.1.1.86). Catalysed by ketol-acid reductoisomerase: ilvC (FMM02_01140).
Step 3: 3-Hydroxy-3-methyl-2-oxobutanoic acid => (R)-2,3-Dihydroxy-3-methylbutanoate. (R)-2,3-Dihydroxy-3-methylbutanoate + NADP+ <=> 3-Hydroxy-3-methyl-2-oxobutanoic acid + NADPH + H+ (R04440, EC 1.1.1.86). Catalysed by ketol-acid reductoisomerase: ilvC.
  Alternative to steps 2-3: (S)-2-Acetolactate => (R)-2,3-Dihydroxy-3-methylbutanoate. (R)-2,3-Dihydroxy-3-methylbutanoate + NADP+ <=> (S)-2-Acetolactate + NADPH + H+ (R04439, EC 1.1.1.86). Catalysed by ketol-acid reductoisomerase: ilvC.
Step 4: (R)-2,3-Dihydroxy-3-methylbutanoate => 3-Methyl-2-oxobutanoic acid. Reaction R04441. No gene is listed for this step.
Step 5: 3-Methyl-2-oxobutanoic acid <=> L-Valine. L-Valine + 2-Oxoglutarate <=> 3-Methyl-2-oxobutanoic acid + L-Glutamate (R01214, EC 2.6.1.42). Catalysed by branched-chain amino acid aminotransferase: FMM02_10635.
Step 6: New starting compound: 2-Oxobutanoate => (S)-2-Aceto-2-hydroxybutanoate. Pyruvate + 2-Oxobutanoate <=> (S)-2-Aceto-2-hydroxybutanoate + CO2 (R08648, EC 2.2.1.6). Catalysed by acetolactate synthase I/II/III large subunit: FMM02_02710.
Step 7: (S)-2-Aceto-2-hydroxybutanoate <=> (R)-3-Hydroxy-3-methyl-2-oxopentanoate (R05069, EC 1.1.1.86). Catalysed by ketol-acid reductoisomerase: ilvC.
Step 8: (R)-3-Hydroxy-3-methyl-2-oxopentanoate => (R)-2,3-Dihydroxy-3-methylpentanoate. (R)-2,3-Dihydroxy-3-methylpentanoate + NADP+ <=> (R)-3-Hydroxy-3-methyl-2-oxopentanoate + NADPH + H+ (R05068, EC 1.1.1.86). Catalysed by ketol-acid reductoisomerase: ilvC.
Step 9: (R)-2,3-Dihydroxy-3-methylpentanoate => (S)-3-Methyl-2-oxopentanoic acid. Reaction R05070. No gene is listed for this step.
Step 10: (S)-3-Methyl-2-oxopentanoic acid <=> L-Isoleucine. L-Isoleucine + 2-Oxoglutarate <=> (S)-3-Methyl-2-oxopentanoic acid + L-Glutamate (R02199, EC 2.6.1.42). Catalysed by branched-chain amino acid aminotransferase: FMM02_10635.

## Further reactions
  L-Aspartate => 4-Phospho-L-aspartate. ATP + L-Aspartate <=> ADP + 4-Phospho-L-aspartate (R00480, EC 2.7.2.4). Catalysed by aspartate kinase: FMM02_04235.
  4-Phospho-L-aspartate => L-Aspartate 4-semialdehyde. L-Aspartate 4-semialdehyde + Orthophosphate + NADP+ <=> 4-Phospho-L-aspartate + NADPH + H+ (R02291, EC 1.2.1.11). Catalysed by aspartate-semialdehyde dehydrogenase: FMM02_01500.
  2-Oxoglutarate => Succinyl-CoA. 2 Reduced ferredoxin + Succinyl-CoA + CO2 + 2 H+ <=> 2 Oxidized ferredoxin + 2-Oxoglutarate + CoA (R01197, EC 1.2.7.11, 1.2.7.3). Catalysed by 2-oxoglutarate/2-oxoacid ferredoxin oxidoreductase subunit alpha: FMM02_08735; 2-oxoglutarate/2-oxoacid ferredoxin oxidoreductase subunit beta: FMM02_08740.
  2-Oxoglutarate => Succinyl-CoA. 2-Oxoglutarate + CoA + NAD+ <=> Succinyl-CoA + CO2 + NADH + H+ (R08549, EC 1.2.1.105). Catalysed by 2-oxoglutarate dehydrogenase E1 component: FMM02_03605; dihydrolipoyl dehydrogenase: lpdA (FMM02_03470), lpdA (FMM02_03595); 2-oxoglutarate dehydrogenase E2 component (dihydrolipoamide succinyltransferase): FMM02_02405, odhB (FMM02_03600).
  2-Oxoadipate => Glutaryl-CoA. 2-Oxoadipate + CoA + NAD+ <=> Glutaryl-CoA + CO2 + NADH + H+ (R01933, EC 1.2.1.-). Catalysed by dihydrolipoyl dehydrogenase: lpdA; 2-oxoglutarate dehydrogenase E2 component (dihydrolipoamide succinyltransferase): FMM02_02405, odhB.
  Pyruvate => Acetyl-CoA. Pyruvate + CoA + NAD+ <=> Acetyl-CoA + CO2 + NADH + H+ (R00209, EC 1.2.1.104). Catalysed by pyruvate dehydrogenase E1 component subunit alpha: pdhA (FMM02_00275); pyruvate dehydrogenase E1 component subunit beta: FMM02_00280; pyruvate dehydrogenase E1 component: FMM02_07875; dihydrolipoyl dehydrogenase: lpdA; pyruvate dehydrogenase E2 component (dihydrolipoyllysine-residue acetyltransferase): FMM02_03480.
  Pyruvate => Acetyl-CoA. 2 Reduced ferredoxin + Acetyl-CoA + CO2 + 2 H+ <=> 2 Oxidized ferredoxin + Pyruvate + CoA (R01196, EC 1.2.7.11). Catalysed by 2-oxoglutarate/2-oxoacid ferredoxin oxidoreductase subunit alpha: FMM02_08735; 2-oxoglutarate/2-oxoacid ferredoxin oxidoreductase subunit beta: FMM02_08740.
  3-Methyl-2-oxobutanoic acid => 2-Methylpropanoyl-CoA. 3-Methyl-2-oxobutanoic acid + CoA + NAD+ <=> 2-Methylpropanoyl-CoA + CO2 + NADH + H+ (R01210, EC 1.2.1.25). Catalysed by 2-oxoisovalerate dehydrogenase E1 component subunit alpha: FMM02_07910; 2-oxoisovalerate dehydrogenase E1 component subunit beta: FMM02_07905; dihydrolipoyl dehydrogenase: lpdA; 2-oxoisovalerate dehydrogenase E2 component (dihydrolipoyl transacylase): FMM02_07900; 2-oxoisovalerate dehydrogenase E1 component: FMM02_02410.
  2-Oxobutanoate <=> (S)-2-Aminobutanoate. (S)-2-Aminobutanoate + 2-Oxoglutarate <=> 2-Oxobutanoate + L-Glutamate (R10991, EC 2.6.1.42). Catalysed by branched-chain amino acid aminotransferase: FMM02_10635.
  (S)-3-Methyl-2-oxopentanoic acid => (S)-2-Methylbutanoyl-CoA. (S)-3-Methyl-2-oxopentanoic acid + CoA + NAD+ <=> (S)-2-Methylbutanoyl-CoA + CO2 + NADH + H+ (R03171, EC 1.2.1.25). Catalysed by 2-oxoisovalerate dehydrogenase E1 component subunit alpha: FMM02_07910; 2-oxoisovalerate dehydrogenase E1 component subunit beta: FMM02_07905; dihydrolipoyl dehydrogenase: lpdA; 2-oxoisovalerate dehydrogenase E2 component (dihydrolipoyl transacylase): FMM02_07900; 2-oxoisovalerate dehydrogenase E1 component: FMM02_02410.
  4-Methyl-2-oxopentanoate <=> L-Leucine. L-Leucine + 2-Oxoglutarate <=> 4-Methyl-2-oxopentanoate + L-Glutamate (R01090, EC 2.6.1.42). Catalysed by branched-chain amino acid aminotransferase: FMM02_10635.
  4-Methyl-2-oxopentanoate => 3-Methylbutanoyl-CoA. 4-Methyl-2-oxopentanoate + CoA + NAD+ <=> 3-Methylbutanoyl-CoA + CO2 + NADH + H+ (R01651, EC 1.2.1.25). Catalysed by 2-oxoisovalerate dehydrogenase E1 component subunit alpha: FMM02_07910; 2-oxoisovalerate dehydrogenase E1 component subunit beta: FMM02_07905; dihydrolipoyl dehydrogenase: lpdA; 2-oxoisovalerate dehydrogenase E2 component (dihydrolipoyl transacylase): FMM02_07900; 2-oxoisovalerate dehydrogenase E1 component: FMM02_02410.
  Links 2-Oxo-5-methylthiopentanoic acid and Homomethionine. 2-Oxo-5-methylthiopentanoic acid + L-Amino acid <=> Homomethionine + 2-Oxo acid (R08622, EC 2.6.1.-). Catalysed by branched-chain amino acid aminotransferase: FMM02_10635.
  Links 2-Oxo-6-methylthiohexanoic acid and Dihomomethionine. 2-Oxo-6-methylthiohexanoic acid + L-Amino acid <=> Dihomomethionine + 2-Oxo acid (R08626, EC 2.6.1.-). Catalysed by branched-chain amino acid aminotransferase: FMM02_10635.

Name of this pathway: 2-Oxocarboxylic acid metabolism - Sphingomonas xanthus
KEGG pathway sxa01210
Class: Pathway map

2-Oxocarboxylic acids, also called 2-oxo acids and alpha-keto acids, are the most elementary set of metabolites that includes pyruvate (2-oxopropanoate), 2-oxobutanoate, oxaloacetate (2-oxosuccinate) and 2-oxoglutarate. This diagram illustrates the architecture of chain extension and modification reaction modules for 2-oxocarboxylic acids. The chain extension module RM001 is a tricarboxylic pathway where acetyl-CoA derived carbon is used to extend the chain length by one. The chain modification modules RM002 (including RM032) and RM033, together with a reductive amination step (RC00006 or RC00036), generate basic and branched-chain amino acids, respectively. The modification module RM030 is used in the biosynthesis of glucosinolates, a class of plant secondary metabolites, for conversion to oxime followed by addition of thio-glucose moiety. Furthermore, the chain extension from 2-oxoadipate to 2-oxosuberate is followed by coenzyme B biosynthesis in methonogenic archaea.

## Modules complete in this genome
  Ornithine biosynthesis, glutamate => ornithine (M00028)
  Citrate cycle, first carbon oxidation, oxaloacetate => 2-oxoglutarate (M00010)
  Citrate cycle, second carbon oxidation, 2-oxoglutarate => oxaloacetate (M00011)
  Pyruvate oxidation, pyruvate => acetyl-CoA (M00307)
